Purine and Pyrimidine Biosynthesis in Salmonella enterica subsp. enterica serovar Typhimurium str. LT2
Subsystem of Published model STM_v1_0, a genome-scale metabolic model of Salmonella enterica subsp. enterica serovar Typhimurium str. LT2. It holds 25 reactions and 23 genes.
The model file names no subsystems; reactions are grouped by the subsystem or pathway that their identifiers have in BiGG, VMH, KEGG or MetaCyc, so a group may be only a fragment of its pathway.

reaction | equation | compartment | EC | gene rule | PMID
phosphoribosylaminoimidazole carboxylase mutase rxn | 5-amino-1-5-phospho-D-ribosyl-imidazole-4-carboxylate ⇌ 5-phosphoribosyl-5-carboxyaminoimidazole | cytosol | 5.4.99.18 | purE | -
aspartate carbamoyltransferase | L-Aspartate + Carbamoyl-phosphate → N-Carbamoyl-L-aspartate + H + Phosphate | cytosol | 2.1.3.2 | pyrI and pyrB | -
dihydroorotase | S-Dihydroorotate + H2O ⇌ N-Carbamoyl-L-aspartate + H | cytosol | 3.5.2.3 | pyrC | -
CTP synthase glutamine | ATP + L-Glutamine + H2O + UTP → ADP + CTP + L-Glutamate + 2 H + Phosphate | cytosol | 6.3.4.2 | pyrG | -
dihydoorotic acid dehydrogenase quinone8 | S-Dihydroorotate + Ubiquinone-8 → Orotate + Ubiquinol-8 | cytosol | - | pyrD | -
orotate phosphoribosyltransferase | Orotidine-5-phosphate + Diphosphate ⇌ Orotate + 5-Phospho-alpha-D-ribose-1-diphosphate | cytosol | 2.4.2.10 | pyrE | -
glutamine phosphoribosyldiphosphate amidotransferase | L-Glutamine + H2O + 5-Phospho-alpha-D-ribose-1-diphosphate → L-Glutamate + Diphosphate + 5-Phospho-beta-D-ribosylamine | cytosol | 2.4.2.14 | purF | -
phosphoribosylglycinamide synthase | ATP + Glycine + 5-Phospho-beta-D-ribosylamine ⇌ ADP + N1-5-Phospho-D-ribosyl-glycinamide + H + Phosphate | cytosol | 6.3.4.13 | purD | -
phosphoribosylglycinamide formyltransferase | 10-Formyltetrahydrofolate + N1-5-Phospho-D-ribosyl-glycinamide ⇌ N2-Formyl-N1-5-phospho-D-ribosyl-glycinamide + H + 5-6-7-8-Tetrahydrofolate | cytosol | 2.1.2.2 | purN | -
phosphoribosylformylglycinamidine synthase | ATP + N2-Formyl-N1-5-phospho-D-ribosyl-glycinamide + L-Glutamine + H2O → ADP + 2-Formamido-N1-5-phospho-D-ribosyl-acetamidine + L-Glutamate + H + Phosphate | cytosol | 6.3.5.3 | purG | -
phosphoribosylaminoimidazole synthase | ATP + 2-Formamido-N1-5-phospho-D-ribosyl-acetamidine → ADP + 5-amino-1-5-phospho-D-ribosyl-imidazole + 2 H + Phosphate | cytosol | 6.3.3.1 | STM2499.S | -
phosphoribosylaminoimidazole carboxylase | 5-amino-1-5-phospho-D-ribosyl-imidazole + ATP + Bicarbonate → 5-phosphoribosyl-5-carboxyaminoimidazole + ADP + H + Phosphate | cytosol | 6.3.4.18 | purK | -
phosphoribosylaminoimidazolecarboxamide formyltransferase | 10-Formyltetrahydrofolate + 5-Amino-1-5-Phospho-D-ribosyl-imidazole-4-carboxamide ⇌ 5-Formamido-1-5-phospho-D-ribosyl-imidazole-4-carboxamide + 5-6-7-8-Tetrahydrofolate | cytosol | 2.1.2.3 | purH | -
IMP cyclohydrolase | H2O + IMP ⇌ 5-Formamido-1-5-phospho-D-ribosyl-imidazole-4-carboxamide | cytosol | 2.1.2.3, 3.5.4.10 | purH | -
GAR transformylase T | ATP + Formate + N1-5-Phospho-D-ribosyl-glycinamide → ADP + N2-Formyl-N1-5-phospho-D-ribosyl-glycinamide + H + Phosphate | cytosol | 2.1.2, 2.1.2.- | purT | -
dihydroorotic acid menaquinone 8 | S-Dihydroorotate + Menaquinone-8 → Menaquinol-8 + Orotate | cytosol | - | pyrD | -
orotidine 5 phosphate decarboxylase | H + Orotidine-5-phosphate → CO2 + UMP | cytosol | 4.1.1.23 | pyrF | -
phosphoribosylaminoimidazolesuccinocarboxamide synthase | 5-amino-1-5-phospho-D-ribosyl-imidazole-4-carboxylate + L-Aspartate + ATP → S-2-5-Amino-1-5-phospho-D-ribosyl-imidazole-4-carboxamidosuccinate + ADP + H + Phosphate | cytosol | 6.3.2.6 | purC | -
adenylosuccinate lyase | S-2-5-Amino-1-5-phospho-D-ribosyl-imidazole-4-carboxamidosuccinate ⇌ 5-Amino-1-5-Phospho-D-ribosyl-imidazole-4-carboxamide + Fumarate | cytosol | 4.3.2.2 | purB | -
adenylsuccinate lyase | N6-1-2-Dicarboxyethyl-AMP ⇌ AMP + Fumarate | cytosol | 4.3.2.2 | purB | -
Aminoimidazole riboside kinase | Aminoimidazole-riboside + ATP → ADP + 5-amino-1-5-phospho-D-ribosyl-imidazole + H | cytosol | - | STM4066 | -
adenylosuccinate synthase | L-Aspartate + GTP + IMP → N6-1-2-Dicarboxyethyl-AMP + GDP + 2 H + Phosphate | cytosol | 6.3.4.4 | purA | -
GMP reductase | GMP + 2 H + Nicotinamide-adenine-dinucleotide-phosphate--reduced → IMP + Nicotinamide-adenine-dinucleotide-phosphate + Ammonium | cytosol | 1.7.1.7 | guaC | -
IMP dehydrogenase | H2O + IMP + Nicotinamide-adenine-dinucleotide → H + Nicotinamide-adenine-dinucleotide--reduced + Xanthosine-5-phosphate | cytosol | 1.1.1.205 | guaB | -
GMP synthase | ATP + L-Glutamine + H2O + Xanthosine-5-phosphate → AMP + L-Glutamate + GMP + 2 H + Diphosphate | cytosol | 6.3.5.2 | guaA | -